P. fluorescens SBW25 genome-scale model (Fxe/biomodels): Allantoin Degradation
Organism: an organism or community that the file does not name
8 reactions.

reaction | equation | compartment | EC | gene rule | PMID
putative allantoin permease | allantoin [extracellular] + H+ [extracellular] <=> allantoin [cytoplasm] + H+ [cytoplasm] | several | - | - | -
putative uricase | H2O + O2 + urate => 5-hydroxyisourate + H2O2 | cytoplasm | 1.7.3.3 | - | -
putative uricase | O2 + urate => allantoin + CO2 + H2O2 | cytoplasm | 1.7.3.3 | - | -
putative uricase | O2 + urate => CO2 + H2O2 + S-allantoin | cytoplasm | 1.7.3.3 | - | -
allantoinase | H2O + S-allantoin => allantoate | cytoplasm | 3.5.2.5 | - | -
putative allantoicase | allantoate + H2O => (S)-ureidoglycolate + urea | cytoplasm | 3.5.3.4 | - | -
ureidoglycolate hydrolase | (S)-ureidoglycolate + H2O => 2 ammonia + CO2 + glyoxylate | cytoplasm | 3.5.3.19 | - | -
ureidoglycolate lyase | (S)-ureidoglycolate => glyoxylate + urea | cytoplasm | 4.3.2.3 | - | -